filtered-Reactions.tbl (DriesClose/Validation-PaRMMoSaHN): diethylphosphate degradation
Organism: an organism or community that the file does not name
5 reactions and 1 gene.

- H2O + Glycerone-phosphate -> Phosphate + Glycerone in the cytosol. Glycerone phosphate phosphohydrolase (alkaline optimum) (EC 3.1.3.1), encoded by NOEMGP_16755. KEGG R01010; MetaNetX MNXR95764.
- H2O + Thiamine phosphate -> Phosphate + Thiamin in the cytosol. thiamin monophosphate phosphohydrolase (EC 3.1.3.1), encoded by NOEMGP_16755. KEGG R02135; MetaNetX MNXR104823.
- H2O + 4-Nitrophenyl phosphate -> Phosphate + PNP in the cytosol. 4-Nitrophenyl phosphate phosphohydrolase (EC 3.1.3.1), encoded by NOEMGP_16755. KEGG R03024; MetaNetX MNXR107896.
- 3 H2O + 7,8-Dihydroneopterin 3'-triphosphate -> 2 H+ + 3 Phosphate + Dihydroneopterin in the cytosol. 2-Amino-4-hydroxy-6-(erythro-1,2,3-trihydroxypropyl) dihydropteridine triphosphate phosphohydrolase (alkaline optimum) (EC 3.1.3.1), encoded by NOEMGP_16755. MetaNetX MNXR95665.
- H2O + ethylphosphate -> Phosphate + Ethanol in the cytosol. alkaline phosphatase (EC 3.1.3.1), encoded by NOEMGP_16755.